Cardiolipin Biosynthesis CL(10:0/a-17:0/i-18:0/a-21:0) (SMP0180035, PW181727)

Organism: Homo sapiens
Category: Metabolic

Reactions among these elements
1. Dihydroxyacetone phosphate + NADH => Glycerol 3-phosphate + NAD; catalysed by Glycerol-3-phosphate dehydrogenase [NAD(+)], cytoplasmic (GPD1)
2. Decanoyl-CoA + Glycerol 3-phosphate => Coenzyme A + LysoPA(10:0/0:0); catalysed by Glycerol-3-phosphate acyltransferase (GPAM), glycerol-3-phosphate acyltransferase
3. LysoPA(10:0/0:0) + Anteisoheptadecanoyl-CoA => Coenzyme A + PA(10:0/a-17:0); catalysed by 1-Acyl-sn-glycerol-3-phosphate acyltransferase epsilon

Proteins
Glycerol-3-phosphate dehydrogenase [NAD(+)], cytoplasmic (GPD1, P21695); 1-Acyl-sn-glycerol-3-phosphate acyltransferase epsilon (AGPAT5, Q9NUQ2); Phosphatidate cytidylyltransferase 2 (CDS2, O95674); CDP-diacylglycerol--glycerol-3-phosphate 3-phosphatidyltransferase, mitochondrial (PGS1, Q32NB8); Phosphatidylglycerophosphatase and protein-tyrosine phosphatase 1 (PTPMT1, Q8WUK0); Cardiolipin synthase (CRLS1, Q9UJA2); Glycerol-3-phosphate acyltransferase

Genes in the diagram
GPAM

Metabolites
Anteisoheptadecanoyl-CoA; CDP-DG(i-18:0/a-21:0); Coenzyme A; Cytidine monophosphate; Cytidine triphosphate; Decanoyl-CoA; Dihydroxyacetone phosphate; Glycerol 3-phosphate; Hydrogen Ion; LysoPA(10:0/0:0); NAD; NADH; PA(10:0/a-17:0); PG(16:0/16:0); Phosphate; Pyrophosphate; Water

Description
Cardiolipin (CL) is an important component of the inner mitochondrial membrane where it constitutes about 20% of the total lipid composition. It is essential for the optimal function of numerous enzymes that are involved in mitochondrial energy metabolism (Wikipedia). Cardiolipin biosynthesis occurs mainly in the mitochondria, but there also exists an alternative synthesis route for CDP-diacylglycerol that takes place in the endoplasmic reticulum. This second route may supplement this pathway. All membrane-localized enzymes are coloured dark green in the image. First, dihydroxyacetone phosphate (or glycerone phosphate) from glycolysis is used by the cytosolic enzyme glycerol-3-phosphate dehydrogenase [NAD(+)] to synthesize sn-glycerol 3-phosphate. Second, the mitochondrial outer membrane enzyme glycerol-3-phosphate acyltransferase esterifies an acyl-group to the sn-1 position of sn-glycerol 3-phosphate to form 1-acyl-sn-glycerol 3-phosphate (lysophosphatidic acid or LPA). Third, the enzyme 1-acyl-sn-glycerol-3-phosphate acyltransferase converts LPA into phosphatidic acid (PA or 1,2-diacyl-sn-glycerol 3-phosphate) by esterifying an acyl-group to the sn-2 position of the glycerol backbone. PA is then transferred to the inner mitochondrial membrane to continue cardiolipin synthesis. Fourth, magnesium-dependent phosphatidate cytidylyltransferase catalyzes the conversion of PA into CDP-diacylglycerol. Fifth, CDP-diacylglycerol--glycerol-3-phosphate 3-phosphatidyltransferase synthesizes phosphatidylglycerophosphate (PGP). Sixth, phosphatidylglycerophosphatase and protein-tyrosine phosphatase dephosphorylates PGP to form phosphatidylglycerol (PG). Last, cardiolipin synthase catalyzes the synthesis of cardiolipin by transferring a phosphatidyl group from a second CDP-diacylglycerol to PG. It requires a divalent metal cation cofactor.

References
PMID 16678169, PMID 21173190, PMID 22409430, PMID 18238778, PMID 24549054, PMID 7772607, PMID 14702039, PMID 17974005